171 (SBRG/bigg_models): Exchange and demand reactions
Organism: an organism or community that the file does not name
343 reactions.

Boundary reactions, extracellular, leaves the system: Chloramphenicol; CMP; Nitrite; Nitrate; Xanthosine 5'-phosphate; Xanthosine; core oligosaccharide lipid A; core oligosaccharide lipid A diphosphate; coprogen; coprogen unloaded (no Fe(III)); L-Carnitine; Nitric oxide; Biotin; Butyrate (n-C4:0); butanesulfonate; Cobinamide; Cob(I)alamin; Cadmium; Cys-Gly; Choline; N,N'-diacetylchitobiose; Citrate; (R)-Propane-1,2-diol; (S)-Propane-1,2-diol; 1,4-alpha-D-glucan; 1,5-Diaminopentane; 2',3'-Cyclic AMP; 2',3'-Cyclic CMP; 2',3'-Cyclic GMP; 2',3'-Cyclic UMP; 2,3-diaminopropionate; meso-2,6-Diaminoheptanedioate; 2-Dehydro-3-deoxy-D-gluconate; 3,4-Dihydroxyphenylacetaldehyde; 3'-AMP; 3'-cmp; 3'-GMP; 3-hydroxycinnamic acid; 3-Hydroxypropanoate; 3-(3-hydroxy-phenyl)propionate; 3'-UMP; 4-Aminobutanoate; 4-Hydroxyphenylacetaldehyde; 5-Dehydro-D-gluconate; 5-Methylthio-D-ribose; L-alanine-D-glutamate; L-alanine-D-glutamate-meso-2,6-diaminoheptanedioate; L-alanine-D-glutamate-meso-2,6-diaminoheptanedioate-D-alanine; L-alanine-L-glutamate; Acetate; Acetoacetate; Acetaldehyde; N-Acetyl-D-galactosamine; N-Acetyl-D-galactosamine 1-phosphate; N-Acetyl-D-glucosamine; N-Acetyl-D-glucosamine 1-phosphate; N-Acetyl-D-mannosamine; N-Acetylmuramate; N-Acetylneuraminate; 4-Amino-4-deoxy-L-arabinose modified core oligosaccharide lipid A; O-Acetyl-L-serine; Adenine; Adenosine; Adenosylcobalamin; silver; Agmatine; 2-Oxoglutarate; beta-Alanine; D-Alanine; L-Alanine; D-Alanyl-D-alanine; D-Allose; Allantoin; AMP; N-Acetyl-D-glucosamine(anhydrous)N-Acetylmuramic acid; L-Arabinose; Arbutin; aerobactin minus Fe3; Aerobactin; L-Arginine; L-Ascorbate; L-Asparagine; arsenite; L-Aspartate; D-Carnitine; Cytosine; Cu+; Hydrogen cyanide; Cyanate; D-Cysteine; L-Cysteine; Cytidine; Deoxyadenosine; dAMP; Decanoate (n-C10:0); dCMP; Deoxycytidine; Dodecanoate (n-C12:0); dGMP; Deoxyguanosine; Dihydroxyacetone; dIMP; Deoxyinosine; Dimethyl sulfide; Dimethyl sulfoxide; Dopamine; doxorubicin; dTMP; dUMP; Deoxyuridine; (enterobacterial common antigen)x4 core oligosaccharide lipid A; phosphoethanolamine KDO(2)-lipid (A); Enterochelin; Ethanolamine; ethanesulfonate; Ethanol; D-Fructose 6-phosphate; Formaldehyde; Fe(III)dicitrate; ferric 2,3-dihydroxybenzoylserine; Fe(III)hydroxamate; Fe(III)hydoxamate, unloaded; Ferrichrome; Ferrichrome minus Fe(III); Fe-enterobactin; ferroxamine; ferroxamine minus Fe(3); Formate; D-Fructose; fructoselysine; D-Fructuronate; L-Fucose; Fumarate; fusidic acid; D-Glucose 1-phosphate; sn-Glycero-3-phosphocholine; sn-Glycero-3-phosphoethanolamine; Glycerophosphoglycerol; sn-Glycero-3-phospho-1-inositol; Glycerophosphoserine; D-Glucose 6-phosphate; D-Galactose; beta D-Galactose; alpha-D-Galactose 1-phosphate; D-Galactarate; D-Galactonate; L-Galactonate; Galactitol; D-Galacturonate; D-Glucosamine.

Boundary reactions, extracellular, leaves the system: D-Glucosamine 6-phosphate; gamma-butyrobetaine; GDP; D-Gluconate; D-Glucarate; D-Glucuronate; D-Glucuronate 1-phosphate; L-Glutamine; L-Glutamate; Glycine; D-Glyceraldehyde; Glycine betaine; Glycerol; (R)-Glycerate; Glycerol 2-phosphate; Glycerol 3-phosphate; Glycolate; GMP; Guanosine; Oxidized glutathione; Reduced glutathione; GTP; Guanine; H2; Hydrogen peroxide; Hydrogen sulfide; hepta-acylated core oligosaccharide lipid A (E. coli); hepta-acylated KDO(2)-lipid (A); Hexadecanoate (n-C16:0); Hexadecenoate (n-C16:1); Hg2+; L-Histidine; L-Homoserine; Hexanoate (n-C6:0); Hypoxanthine; L-Idonate; L-Isoleucine; IMP; Indole; myo-Inositol; Inosine; Isethionic acid; KDO(2)-lipid IV(A); D-Lactate; L-Lactate; Lactose; L-Leucine; KDO(2)-lipid (A); cold adapted KDO(2)-lipid (A); Lipoate; L-Lysine; L-Lyxose; D-Malate; L-Malate; Maltose; Maltohexaose; Maltopentaose; Maltotriose; Maltotetraose; D-Mannose; D-Mannose 6-phosphate; 2(alpha-D-Mannosyl)-D-glycerate; Melibiose; Methanol; D-Methionine; L-Methionine; L-methionine-R-sulfoxide; L-Methionine Sulfoxide; minocycline; myo-Inositol hexakisphosphate; S-Methyl-L-methionine; D-Mannitol; methanesulfonate; Nitrous oxide; Nicotinate; NMN; novobiocin; (O16 antigen)x4 core oligosaccharide lipid A; Superoxide anion; octadecanoate (n-C18:0); octadecenoate (n-C18:1); octanoate (n-C8:0); Ornithine; Orotate; Phenylacetaldehyde; Phenethylamine; L-Phenylalanine; Protoheme; (R)-Pantothenate; Propionate (n-C3:0); Propanal; Phenylpropanoate; Phosphonate; L-Proline; L-Prolinylglycine; psicoselysine; O-Phospho-L-serine; Putrescine; Pyridoxamine; Pyridoxal; Pyridoxine; Pyruvate; Quinate; alpha-D-Ribose 5-phosphate; rifampin; D-Ribose; L-Rhamnose; D-Sorbitol; D-Serine; L-Serine; Shikimate; sulfur dioxide; Sulfite; Spermidine; Succinate; Sucrose; sulfoacetate; D-tartrate; L-tartrate; Taurine; Thiocyanate; Thiamin; L-Threonine; L-Threonine O-3-phosphate; Thymine; Thymidine; trimethylamine; Trimethylamine N-oxide; Trehalose; L-Tryptophan; Thiosulfate; tetradecanoate (n-C14:0); tetradecenoate (n-C14:1); tetracycline; Tyramine; L-Tyrosine; Phosphotyrosine; UDP-N-acetyl-D-glucosamine; UDP-N-acetyl-D-galactosamine; UDPglucose; UDPgalactose; UDP-D-glucuronate; UMP; Uracil; Urea; Uridine; L-Valine; Xanthine; D-Xylose; L-Xylulose.

Boundary reactions, extracellular, leaves the system: 3 Hydroxyphenylacetic acid; 4 Hydroxyphenylacetic acid; 3 Nitrotyramine; 6 Aminopenicillanic acid; Penicillin G; Phenylacetic acid; Salicin; D Galactosamine; Raffinose; O6 antigen x4 core oligosaccharide lipid A; D-Arabinose; 4-Hydroxyphenylacetate.

Boundary reactions, extracellular, both ways: CO2; Co2+; Calcium; Chloride; Cu2+; Fe2+; Fe3+; D-Glucose; H+; H2O; potassium; magnesium; Mn2+; Molybdate; Sodium; Ammonium; nickel; O2; Phosphate; Selenate; selenite; Sulfate; tungstate; Zinc.

Boundary reactions, cytosol, leaves the system: p-Cresol; 5'-deoxyribose; Aminoacetaldehyde; S-Adenosyl-4-methylthio-2-oxobutanoate; (2R,4S)-2-methyl-2,3,3,4-tetrahydroxytetrahydrofuran; Oxamate.

Boundary reactions, periplasm, leaves the system: 2 3 2'3' Tetrakis beta hydroxymyristoyl D glucosaminyl 1 6 beta D glucosamine 1 4' bisphosphate.